Glycerolipid metabolism in Streptococcus gallolyticus
Subsystem of 315405.105 (emmamglass/ProbioticsAndWomensHealth), a genome-scale metabolic model of Streptococcus gallolyticus. It holds 4 reactions and 8 genes.
The model file names no subsystems; reactions are grouped by the subsystem or pathway that their identifiers have in BiGG, VMH, KEGG or MetaCyc, so a group may be only a fragment of its pathway.
The model names genes by KEGG entries, such as sga:GALLO_0167. These are probably homologs, not this organism's own genes.

- 2,3-Di-O-acyl-1-O-(6-O-alpha-D-galactosyl-beta-D-galactosyl)-D- glycerol + H2O <=> MGDG + alpha-D-Galactose in the cytosol. Digalactosyl-diacylglycerol galactohydrolase (EC 3.2.1.22), encoded by sga:GALLO_0167 or sgg:SGGBAA2069_c05330 or sga:GALLO_0191.
- Phosphatidylglycerol + Diglucosyl-diacylglycerol <=> Glycerophosphoglycoglycerolipid + 1,2-Diacyl-sn-glycerol in the cytosol. Phosphatidylglycerol:Membrane-Derived-Oligosaccharide-D-Glucose Glycerophosphotransferase (EC 2.7.8.20), encoded by lac:LBA0447 or sga:GALLO_1358.
- 1,2-Diacyl-sn-glycerol + ATP <=> 1,2-diacyl-sn-glycerol 3-phosphate + ADP + H+ in the cytosol. ATP:1,2-diacylglycerol 3-phosphotransferase (EC 2.7.1.107), encoded by vcp:H9L18_02920 or sga:GALLO_0780 or apr:Apre_0330.
- ATP + Glycerol <=> ADP + H+ + Glycerol-3-phosphate in the cytosol. ATP:glycerol 3-phosphotransferase (EC 2.7.1.30), no gene assigned.

Genes: sga:GALLO_0167, sgg:SGGBAA2069_c05330, sga:GALLO_0191, vcp:H9L18_02920, sga:GALLO_0780, apr:Apre_0330, lac:LBA0447, sga:GALLO_1358